Membrane Lipid Metabolism in Methyloversatilis universalis FAM5
Subsystem of EMBL GEMs Methyloversatilis universalis FAM5, a genome-scale metabolic model of Methyloversatilis universalis FAM5. It holds 54 reactions and 23 genes.
The model file names no subsystems; reactions are grouped by the subsystem or pathway that their identifiers have in BiGG, VMH, KEGG or MetaCyc, so a group may be only a fragment of its pathway.

- Butanoyl-CoA + FAD ⇌ Crotonoyl-CoA + FADH2 in the cytosol. Acyl-CoA dehydrogenase (butanoyl-CoA) (EC 1.3.99.3), encoded by WP_008060432.1 or WP_008061801.1.
- (S)-3-Hydroxybutanoyl-CoA ⇌ Crotonoyl-CoA + H2O in the cytosol. 3-hydroxyacyl-CoA dehydratase (3-hydroxybutanoyl-CoA) (EC 4.2.1.55), encoded by WP_008058860.1 or WP_008061805.1 or WP_008061815.1.
- FAD + Hexanoyl-CoA (n-C6:0CoA) ⇌ FADH2 + Trans-Hex-2-enoyl-CoA in the cytosol. Acyl-CoA dehydrogenase (hexanoyl-CoA) (EC 1.3.99.3), encoded by WP_008060432.1 or WP_008061801.1.
- (S)-3-Hydroxyhexanoyl-CoA ⇌ H2O + Trans-Hex-2-enoyl-CoA in the cytosol. 3-hydroxyacyl-CoA dehydratase (3-hydroxyhexanoyl-CoA) (EC 4.2.1.74), encoded by WP_008058860.1 or WP_008061805.1 or WP_008061815.1.
- FAD + Octanoyl-CoA (n-C8:0CoA) ⇌ FADH2 + Trans-Oct-2-enoyl-CoA in the cytosol. Acyl-CoA dehydrogenase (octanoyl-CoA) (EC 1.3.99.3), encoded by WP_008060432.1 or WP_008061801.1.
- (S)-3-Hydroxyoctanoyl-CoA ⇌ H2O + Trans-Oct-2-enoyl-CoA in the cytosol. 3-hydroxyacyl-CoA dehydratase (3-hydroxyoctanoyl-CoA) (EC 4.2.1.74), encoded by WP_008058860.1 or WP_008061805.1 or WP_008061815.1.
- Dodecanoyl-CoA (n-C12:0CoA) + FAD → Trans-Dodec-2-enoyl-CoA + FADH2 in the cytosol. Acyl-CoA dehydrogenase (dodecanoyl-CoA) (EC 1.3.99.3), encoded by WP_008060432.1 or WP_008061801.1.
- (S)-3-Hydroxydodecanoyl-CoA ⇌ Trans-Dodec-2-enoyl-CoA + H2O in the cytosol. 3-hydroxyacyl-CoA dehydratase (3-hydroxydodecanoyl-CoA) (EC 4.2.1.74), encoded by WP_008058860.1 or WP_008061805.1 or WP_008061815.1.
- FAD + Tetradecanoyl-CoA (n-C14:0CoA) ⇌ FADH2 + Trans-Tetradec-2-enoyl-CoA in the cytosol. Acyl-CoA dehydrogenase (tetradecanoyl-CoA) (EC 1.3.99.3), encoded by WP_008060432.1 or WP_008061801.1.
- Tetradecenoyl-CoA (n-C14:1CoA) ⇌ Trans-Tetradec-2-enoyl-CoA in the cytosol. 3-cis-2-trans-enoyl-CoA isomerase (EC 5.3.3.8), encoded by WP_008058860.1 or WP_008061815.1 or WP_008062348.1.
- (S)-3-Hydroxytetradecanoyl-CoA ⇌ H2O + Trans-Tetradec-2-enoyl-CoA in the cytosol. 3-hydroxyacyl-CoA dehydratase (3-hydroxytetradecanoyl-CoA) (EC 4.2.1.74), encoded by WP_008058860.1 or WP_008061805.1 or WP_008061815.1.
- FAD + Stearoyl-CoA (n-C18:0CoA) ⇌ FADH2 + Trans-Octadec-2-enoyl-CoA in the cytosol. Acyl-CoA dehydrogenase (octadecanoyl-CoA), encoded by WP_008060432.1 or WP_008061801.1.
- Octadecenoyl-CoA (n-C18:1CoA) ⇌ Trans-Octadec-2-enoyl-CoA in the cytosol. 3-cis-2-trans-enoyl-CoA isomerase (EC 5.3.3.8), encoded by WP_008058860.1 or WP_008061815.1 or WP_008062348.1.
- (S)-3-Hydroxyoctadecanoyl-CoA ⇌ H2O + Trans-Octadec-2-enoyl-CoA in the cytosol. 3-hydroxyacyl-CoA dehydratase (3-hydroxyoctadecanoyl-CoA) (EC 4.2.1.134), encoded by WP_008058860.1 or WP_008061805.1 or WP_008061815.1.
- Hexadecenoyl-CoA (n-C16:1CoA) ⇌ Trans-Hexadec-2-enoyl-CoA in the cytosol. 3-cis-2-trans-enoyl-CoA isomerase (EC 5.3.3.8), encoded by WP_008058860.1 or WP_008061815.1 or WP_008062348.1.
- FAD + Palmitoyl-CoA (n-C16:0CoA) ⇌ FADH2 + Trans-Hexadec-2-enoyl-CoA in the cytosol. Acyl-CoA dehydrogenase (hexadecanoyl-CoA) (EC 1.3.99.3), encoded by WP_008060432.1 or WP_008061801.1.
- (S)-3-Hydroxyhexadecanoyl-CoA ⇌ H2O + Trans-Hexadec-2-enoyl-CoA in the cytosol. 3-hydroxyacyl-CoA dehydratase (3-hydroxyhexadecanoyl-CoA) (EC 4.2.1.74), encoded by WP_008058860.1 or WP_008061805.1 or WP_008061815.1.
- 2 Acetyl-CoA ⇌ Acetoacetyl-CoA + CoA in the cytosol. Acetyl-CoA C-acetyltransferase (EC 2.3.1.9), encoded by WP_008061803.1 or WP_008061813.1 or WP_043359846.1.
- Acetoacetyl-CoA + H+ + NADH ⇌ (S)-3-Hydroxybutanoyl-CoA + NAD+ in the cytosol. 3-hydroxyacyl-CoA dehydrogenase (acetoacetyl-CoA) (EC 1.1.1.35), encoded by WP_008061805.1.
- (S)-3-Hydroxybutanoyl-CoA + NAD+ → Acetoacetyl-CoA + H+ + NADH in the cytosol. 3-hydroxyacyl-CoA dehydrogenase (acetoacetyl-CoA) (EC 1.1.1.35), encoded by WP_008061805.1 or WP_008062348.1.
- Acetoacetyl-CoA + CoA → 2 Acetyl-CoA in the cytosol. 3-ketoacyl-CoA thiolase (EC 2.3.1.9), encoded by WP_008061803.1 or WP_043359109.1.
- Acetyl-CoA + Butanoyl-CoA ⇌ 3-Oxohexanoyl-CoA + CoA in the cytosol. Acetyl-CoA C-acyltransferase (butanoyl-CoA) (r) (EC 2.3.1.9), encoded by WP_008061803.1 or WP_008061813.1 or WP_043359846.1.
- 3-Oxohexanoyl-CoA + H+ + NADH ⇌ (S)-3-Hydroxyhexanoyl-CoA + NAD+ in the cytosol. 3-hydroxyacyl-CoA dehydrogenase (3-oxohexanoyl-CoA) (EC 1.1.1.35), encoded by WP_008061805.1 or WP_008061811.1.
- (S)-3-Hydroxyhexanoyl-CoA + NAD+ → 3-Oxohexanoyl-CoA + H+ + NADH in the cytosol. 3-hydroxyacyl-CoA dehydrogenase (3-oxohexanoyl-CoA) (EC 1.1.1.35), encoded by WP_008061805.1 or WP_008062348.1.
- Acetyl-CoA + Hexanoyl-CoA (n-C6:0CoA) ⇌ 3-Oxooctanoyl-CoA + CoA in the cytosol. Acetyl-CoA C-acyltransferase (hexanoyl-CoA) (r) (EC 2.3.1.9), encoded by WP_008061803.1 or WP_008061813.1 or WP_043359846.1.
- 3-Oxooctanoyl-CoA + H+ + NADH ⇌ (S)-3-Hydroxyoctanoyl-CoA + NAD+ in the cytosol. 3-hydroxyacyl-CoA dehydrogenase (3-oxooctanoyl-CoA) (EC 1.1.1.35), encoded by WP_008061805.1 or WP_008061811.1.
- (S)-3-Hydroxyoctanoyl-CoA + NAD+ → 3-Oxooctanoyl-CoA + H+ + NADH in the cytosol. 3-hydroxyacyl-CoA dehydrogenase (3-oxooctanoyl-CoA) (EC 1.1.1.35), encoded by WP_008061805.1 or WP_008062348.1.
- Acetyl-CoA + Octanoyl-CoA (n-C8:0CoA) ⇌ 3-Oxodecanoyl-CoA + CoA in the cytosol. Acetyl-CoA C-acyltransferase (octanoyl-CoA) (r) (EC 2.3.1.9), encoded by WP_008061803.1 or WP_008061813.1 or WP_043359846.1.
- 3-Oxodecanoyl-CoA + H+ + NADH ⇌ (S)-3-Hydroxydecanoyl-CoA + NAD+ in the cytosol. 3-hydroxyacyl-CoA dehydrogenase (3-oxodecanoyl-CoA) (EC 1.1.1.35), encoded by WP_008061805.1 or WP_008061811.1.
- (S)-3-Hydroxydecanoyl-CoA ⇌ Trans-Dec-2-enoyl-CoA + H2O in the cytosol. 3-hydroxyacyl-CoA dehydratase (3-hydroxydecanoyl-CoA) (EC 4.2.1.74), encoded by WP_008058860.1 or WP_008061805.1 or WP_008061815.1.
- Decanoyl-CoA (n-C10:0CoA) + FAD ⇌ Trans-Dec-2-enoyl-CoA + FADH2 in the cytosol. Acyl-CoA dehydrogenase (decanoyl-CoA) (EC 1.3.99.3), encoded by WP_008060432.1 or WP_008061801.1.
- (S)-3-Hydroxydecanoyl-CoA + NAD+ → 3-Oxodecanoyl-CoA + H+ + NADH in the cytosol. 3-hydroxyacyl-CoA dehydrogenase (3-oxodecanoyl-CoA) (EC 1.1.1.35), encoded by WP_008061805.1 or WP_008062348.1.
- Acetyl-CoA + Dodecanoyl-CoA (n-C12:0CoA) ⇌ 3-Oxotetradecanoyl-CoA + CoA in the cytosol. Acetyl-CoA C-acyltransferase (dodecanoyl-CoA) (r) (EC 2.3.1.9), encoded by WP_008061803.1 or WP_008061813.1 or WP_043359846.1.
- 3-Oxotetradecanoyl-CoA + H+ + NADH ⇌ (S)-3-Hydroxytetradecanoyl-CoA + NAD+ in the cytosol. 3-hydroxyacyl-CoA dehydrogenase (3-oxotetradecanoyl-CoA) (EC 1.1.1.35), encoded by WP_008061805.1 or WP_008061811.1.
- (S)-3-Hydroxytetradecanoyl-CoA + NAD+ → 3-Oxotetradecanoyl-CoA + H+ + NADH in the cytosol. 3-hydroxyacyl-CoA dehydrogenase (3-oxotetradecanoyl-CoA) (EC 1.1.1.35), encoded by WP_008061805.1 or WP_008062348.1.
- Acetyl-CoA + Tetradecanoyl-CoA (n-C14:0CoA) ⇌ 3-Oxohexadecanoyl-CoA + CoA in the cytosol. Acetyl-CoA C-acyltransferase (tetradecanoyl-CoA) (r) (EC 2.3.1.9), encoded by WP_008061803.1 or WP_008061813.1 or WP_043359846.1.
- 3-Oxohexadecanoyl-CoA + H+ + NADH ⇌ (S)-3-Hydroxyhexadecanoyl-CoA + NAD+ in the cytosol. 3-hydroxyacyl-CoA dehydrogenase (3-oxohexadecanoyl-CoA) (EC 1.1.1.35), encoded by WP_008061805.1 or WP_008061811.1.
- (S)-3-Hydroxyhexadecanoyl-CoA + NAD+ → 3-Oxohexadecanoyl-CoA + H+ + NADH in the cytosol. 3-hydroxyacyl-CoA dehydrogenase (3-oxohexadecanoyl-CoA) (EC 1.1.1.35), encoded by WP_008061805.1 or WP_008062348.1.
- 3-Oxooctadecanoyl-CoA + CoA ⇌ Acetyl-CoA + Palmitoyl-CoA (n-C16:0CoA) in the cytosol. Acetyl-CoA acyltransferase (hexadecanoyl-CoA), (r), encoded by WP_008061803.1 or WP_043359846.1.
- Acetyl-CoA + ATP + Bicarbonate → ADP + H+ + Malonyl-CoA + Phosphate in the cytosol. Acetyl-CoA carboxylase (EC 6.4.1.2), encoded by WP_008060389.1 and WP_008061391.1 and WP_008061392.1 and WP_008062460.1.
- Acyl carrier protein + Malonyl-CoA ⇌ CoA + Malonyl-[acyl-carrier protein] in the cytosol. Malonyl-CoA-ACP transacylase (EC 2.3.1.86), encoded by WP_008058718.1 or WP_008060641.1 or (WP_008058718.1 and WP_008058720.1).
- Acetoacetyl-ACP + 14 H+ + 4 Malonyl-[acyl-carrier protein] + 10 NADPH → 4 Acyl carrier protein + 4 CO2 + Dodecanoyl-ACP (n-C12:0ACP) + 5 H2O + 10 NADP+ in the cytosol. Fatty acid biosynthesis (n-C12:0), encoded by WP_008058721.1 and WP_008059955.1 and WP_008062711.1 and WP_085983284.1.
- Acyl carrier protein + Acetyl-CoA ⇌ Acetyl-ACP + CoA in the cytosol. Acetyl-CoA ACP transacylase (EC 2.3.1.86), encoded by WP_008058721.1 or WP_043358926.1 or (WP_008058720.1 and WP_043358926.1).
- Acetyl-ACP + H+ + Malonyl-[acyl-carrier protein] → Acyl carrier protein + Acetoacetyl-ACP + CO2 in the cytosol. Beta-ketoacyl-ACP synthase (EC 2.3.1.86), encoded by WP_008058721.1 or WP_043358926.1.
- Acetoacetyl-ACP + 17 H+ + 5 Malonyl-[acyl-carrier protein] + 12 NADPH → 5 Acyl carrier protein + 5 CO2 + 6 H2O + Myristoyl-ACP (n-C14:0ACP) + 12 NADP+ in the cytosol. Fatty acid biosynthesis (n-C14:0), encoded by WP_008058721.1 and WP_008059955.1 and WP_008062711.1 and WP_085983284.1.
- Acetoacetyl-ACP + 20 H+ + 6 Malonyl-[acyl-carrier protein] + 14 NADPH → 6 Acyl carrier protein + 6 CO2 + 7 H2O + 14 NADP+ + Palmitoyl-ACP (n-C16:0ACP) in the cytosol. Fatty acid biosynthesis (n-C16:0), encoded by WP_008058721.1 and WP_008059955.1 and WP_008062711.1 and WP_085983284.1.
- Dodecanoyl-ACP (n-C12:0ACP) + 2 H+ + Malonyl-[acyl-carrier protein] + NADPH → (R)-3-Hydroxytetradecanoyl-[acyl-carrier protein] + Acyl carrier protein + CO2 + NADP+ in the cytosol. 3-hydroxy-myristoyl-ACP synthesis, encoded by WP_008058721.1 and WP_085983284.1.
- Acetyl-CoA + H+ + Malonyl-[acyl-carrier protein] → Acetoacetyl-ACP + CO2 + CoA in the cytosol. Beta-ketoacyl-ACP synthase (2) (EC 2.3.1.180), encoded by WP_008058721.1 or WP_043358926.1.
- H+ + Malonyl-[acyl-carrier protein] → Acetyl-ACP + CO2 in the cytosol. Malonyl-ACP decarboxylase (EC 4.1.1.87), encoded by WP_008058721.1 or WP_043358926.1.
- 3-Oxododecanoyl-CoA + CoA → Acetyl-CoA + Decanoyl-CoA (n-C10:0CoA) in the cytosol. Acetyl-CoA C-acyltransferase (decanoyl-CoA) (r) (EC 2.3.1.9), encoded by WP_008061803.1 or WP_008061813.1 or WP_043359846.1.
- 3-Oxododecanoyl-CoA + H+ + NADH ⇌ (S)-3-Hydroxydodecanoyl-CoA + NAD+ in the cytosol. 3-hydroxyacyl-CoA dehydrogenase (3-oxododecanoyl-CoA) (EC 1.1.1.35), encoded by WP_008061805.1 or WP_008061811.1.
- (S)-3-Hydroxydodecanoyl-CoA + NAD+ → 3-Oxododecanoyl-CoA + H+ + NADH in the cytosol. 3-hydroxyacyl-CoA dehydrogenase (3-oxododecanoyl-CoA) (EC 1.1.1.35), encoded by WP_008061805.1 or WP_008062348.1.
- 3-Oxooctadecanoyl-CoA + H+ + NADH ⇌ (S)-3-Hydroxyoctadecanoyl-CoA + NAD+ in the cytosol. 3-hydroxyacyl-CoA dehydrogenase (3-oxooctadecanoyl-CoA), peroxisomal (EC 1.1.1.35), encoded by WP_008061805.1.
- (S)-3-Hydroxyoctadecanoyl-CoA + NAD+ → 3-Oxooctadecanoyl-CoA + H+ + NADH in the cytosol. 3-hydroxyacyl-CoA dehydrogenase (3-oxooctadecanoyl-CoA) (EC 1.1.1.35), encoded by WP_008061805.1 or WP_008062348.1.